One subsystem of Path2Models BMID000000142065, a genome-scale metabolic model of Lactobacillus fermentum (strain CECT 5716): 5 reactions and 6 genes.
The model assigns no subsystems; reactions are grouped by the KEGG pathway of their KEGG reaction, so a group may be only a fragment of its pathway. Arrows are two-way because the pipeline did not curate directions.

1. ATP:D-glucose 6-phosphotransferase, EC 2.7.1.1, 2.7.1.2
   H(+) + beta-D-glucose 6-phosphate(2-) + ADP ⇌ ATP + D-glucopyranose  (intracellular)
   Genes: LC40_0825

2. dTDP-6-deoxy-L-talose:NADP+ 4-oxidoreductase, EC 1.1.1.133, 1.1.1.134
   H(+) + dTDP-4-dehydro-6-deoxy-L-mannose(2-) + NADPH ⇌ NADP(+) + dTDP-6-deoxy-beta-L-mannose  (intracellular)
   Genes: LC40_0078

3. dTDPglucose 4,6-hydro-lyase, EC 4.2.1.46
   H2O + dTDP-4-dehydro-6-deoxy-alpha-D-glucose ⇌ dTDP-alpha-D-glucose  (intracellular)
   Genes: LC40_0077 or LC40_0895

4. dTTP:alpha-D-glucose-1-phosphate thymidylyltransferase, EC 2.7.7.24, 2.7.7.33
   H(+) + diphosphate(3-) + dTDP-alpha-D-glucose ⇌ H(+) + dTTP(3-) + alpha-D-glucose 1-phosphate(2-)  (intracellular)
   Genes: LC40_0076

5. alpha-D-Glucose 1-phosphate 1,6-phosphomutase, EC 5.4.2.2, 5.4.2.5
   beta-D-glucose 6-phosphate(2-) ⇌ alpha-D-glucose 1-phosphate(2-)  (intracellular)
   Genes: LC40_0247

Genes: LC40_0825, LC40_0078, LC40_0077, LC40_0895, LC40_0076, LC40_0247

Subsystem: Streptomycin biosynthesis